iCre1355_hetero (FarukEfe/McMasterU-iGEM-2025-Modelling): Nitrogen metabolism;Histidine metabolism
Organism: Chlamydomonas reinhardtii
4 reactions.

1. histidase (HISD)
   L-Histidine => Urocanate + Ammonium  (cytosol)

2. urocanase (URCN), EC 4.2.1.49
   Urocanate + H2O => 4-Imidazolone-5-propanoate + H+  (cytosol)

3. 4-oxoglutaramate generation (non-enzymatic) (OGMG)
   4-Imidazolone-5-propanoate + 2 NAD+ + 3 H2O + H+ => 4-oxoglutaramate + Formate + Ammonium + 2 NADH  (cytosol)

4. Hydrolysis (non-enzymatic) (HYNE)
   4-oxoglutaramate + H2O => 2-Oxoglutarate + Ammonium  (cytosol)